One subsystem of EMBL GEMs Acinetobacter johnsonii XBB1, a genome-scale metabolic model of Acinetobacter johnsonii XBB1: 5 reactions and 5 genes.
The model file names no subsystems; reactions are grouped by the subsystem or pathway that their identifiers have in BiGG, VMH, KEGG or MetaCyc, so a group may be only a fragment of its pathway.

1. Adenosine 5'-phosphosulfate reductase;, EC 1.8.4.10
   Adenosine 5'-phosphosulfate + Reduced thioredoxin -> AMP + 2 H+ + Sulfite + Oxidized thioredoxin  (cytosol)
   Genes: WP_058869094.1

2. Sulfite reductase (NADPH2), EC 1.8.1.2
   5 H+ + 3 NADPH + Sulfite -> 3 H2O + Hydrogen sulfide + 3 NADP+  (cytosol)
   Genes: WP_004695142.1 and WP_058952126.1

3. FMNH2 dependent monooxygenase
   Reduced FMN + O2 + Taurine -> Aminoacetaldehyde + FMN + H+ + H2O + Sulfite  (cytosol)
   Genes: WP_058952459.1

4. Aminoacetaldehyde oxidation
   Aminoacetaldehyde + H2O + NAD+ -> Glycine + 2 H+ + NADH  (cytosol)
   Genes: WP_058952690.1

5. Metanesulfonate reductase  NADPH2, EC 1.8.2.2
   3 H2O + 3 NADP+ + Methanethiol <-> 4 H+ + Methanesulfonate + 3 NADPH  (cytosol)

Subsystem: Sulfur metabolism